cv_C_griseus (natJimenez/eukaryo_methods), a genome-scale metabolic model of an organism or community that the file does not name: subsystems with one or two reactions
The model file names no subsystems; reactions are grouped by the subsystem or pathway that their identifiers have in BiGG, VMH, KEGG or MetaCyc, so a group may be only a fragment of its pathway.

Ubiquinone and other terpenoid-quinone biosynthesis
1. Tyrosine transaminase, EC 2.6.1.1, 2.6.1.5, 2.6.1.57, 2.6.1.9
   2-Oxoglutarate + L-Tyrosine <-> 3-(4-Hydroxyphenyl)pyruvate + L-Glutamate  (cytosol)
   Genes: EGV94637_1 or EGV99305_1
2. 4 Hydroxyphenylpyruvateoxygen oxidoreductase, EC 1.13.11.27
   3-(4-Hydroxyphenyl)pyruvate + O2 -> CO2 + Homogentisate  (cytosol)
   Genes: EGW07470_1

Butanoate metabolism
1. Acetoacetyl-CoA:acetate CoA-transferase, EC 6.2.1.16
   Acetoacetate + ATP + Coenzyme A -> Acetoacetyl-CoA + AMP + Diphosphate  (cytosol)
   Genes: EGV99221_1
2. Butyryl-coA reductase (NADH), EC 1.2.1.10, 1.2.1.57, 1.2.1.87
   Butanoyl-CoA + H+ + Nicotinamide adenine dinucleotide - reduced -> Butanal + Coenzyme A + Nicotinamide adenine dinucleotide  (cytosol)

Lysine degradation
1. L-aminoadipate-semialdehyde dehydrogenase (NADH), EC 1.2.1.31
   L 2 Aminoadipate 6 semialdehyde + H2O + Nicotinamide adenine dinucleotide -> L 2 Aminoadipate + 2 H+ + Nicotinamide adenine dinucleotide - reduced  (cytosol)
   Genes: EGV92911_1

Lysine biosynthesis
1. 2 aminoadipate transaminase, EC 2.6.1.39
   2 Oxoadipate + L-Glutamate <-> L 2 Aminoadipate + 2-Oxoglutarate  (cytosol)

Valine, leucine and isoleucine biosynthesis
1. Acetolactate synthase, EC 2.2.1.6
   H+ + 2 Pyruvate -> (S)-2-Acetolactate + CO2  (cytosol)
   Genes: EGV95477_1

D-Alanine metabolism
1. Alanine racemase, EC 5.1.1.1
   L-Alanine <-> D-Alanine  (cytosol)
   Genes: EGV94641_1
2. D-alanine-D-alanine ligase (reversible), EC 6.3.2.4
   2 D-Alanine + ATP <-> ADP + D-Alanyl-D-alanine + H+ + Phosphate  (cytosol)

Chloroalkane and chloroalkene degradation
1. Aldehyde dehydrogenase  formaldehyde  NAD, EC 1.2.1.46
   Formaldehyde + H2O + Nicotinamide adenine dinucleotide -> Formate + 2 H+ + Nicotinamide adenine dinucleotide - reduced  (cytosol)
   Genes: EGW04004_1

aminopropanol phosphate biosynthesis II
1. L-2-amino-3-oxobutanoate decarboxylation (spontaneous), EC 1.1.1.381
   L-2-Amino-3-oxobutanoate + H+ -> Aminoacetone + CO2  (cytosol)
   Genes: none (spontaneous)

Benzoate degradation
1. Benzoate CoA ligase, EC 6.2.1.25
   ATP + Benzoate + Coenzyme A + 4 H+ -> AMP + Benzoyl-CoA + Diphosphate  (cytosol)

Synthesis and degradation of ketone bodies
1. 3-HYDROXYBUTYRATE-DEHYDROGENASE-RXN, EC 1.1.1.30
   (R)-3-Hydroxybutanoate + Nicotinamide adenine dinucleotide <-> Acetoacetate + H+ + Nicotinamide adenine dinucleotide - reduced  (cytosol)
   Genes: EGW00665_1 or EGW09769_1

choline-O-sulfate degradation
1. CHOLINE-SULFATASE-RXN, EC 3.1.6.6
   Choline sulfate + H2O -> Choline + H+ + Sulfate  (cytosol)
   Genes: EGV98401_1

trans-4-hydroxy-L-proline degradation I
1. L erythro 4 Hydroxyglutamate2 oxoglutarate aminotransferase, EC 2.6.1.23
   2-Oxoglutarate + L erythro 4 Hydroxyglutamate -> 4 Hydroxy 2 oxoglutarate + L-Glutamate  (cytosol)
   Genes: EGV99305_1

Biosynthesis of unsaturated fatty acids
1. Fatty-acid-CoA thioesterase (octadecanoate), EC 3.1.2.2
   H2O + Stearoyl-CoA (n-C18:0CoA) -> Coenzyme A + H+ + Octadecanoate (n-C18:0)  (cytosol)
   Genes: EGV97691_1 or EGW01634_1
2. Linoleoyl-CoA hydrolase (18:2(9Z,12Z)), EC 3.1.2.2
   H2O + Linoleic coenzyme A -> Coenzyme A + H+ + Linoleic acid (all cis C18:2) n-6  (cytosol)
   Genes: EGV97691_1

long-chain fatty acid activation
1. Fatty acid  CoA ligase  octadecanoate, EC 6.2.1.3
   ATP + Coenzyme A + Octadecanoate (n-C18:0) -> AMP + Diphosphate + Stearoyl-CoA (n-C18:0CoA)  (cytosol)
   Genes: EGV94850_1 or EGW03749_1 or EGW04828_1 or EGW04830_1 or EGW08818_1 or EGW13058_1 or EGW13805_1 or EGW14001_1

gamma-linolenate biosynthesis II (animals)
1. Linoleic acid:CoA ligase (AMP-forming), EC 6.2.1.3
   ATP + Coenzyme A + Linoleic acid (all cis C18:2) n-6 -> AMP + Linoleic coenzyme A + Diphosphate  (cytosol)
   Genes: EGV94850_1 or EGW03749_1 or EGW04830_1 or EGW08818_1 or EGW13058_1 or EGW13805_1

octane oxidation
1. Fatty-acid--CoA ligase (octanoate), EC 6.2.1.3
   ATP + Coenzyme A + Octanoate (n-C8:0) -> AMP + Octanoyl-CoA (n-C8:0CoA) + Diphosphate  (cytosol)
   Genes: EGV95580_1 or EGW13058_1 or EGW13805_1

Butirosin and neomycin biosynthesis
1. FMN reductase, EC 1.5.1.-, 1.5.1.38, 1.5.1.39
   FMN C17H19N4O9P + H+ + Nicotinamide adenine dinucleotide phosphate - reduced -> Reduced FMN + Nicotinamide adenine dinucleotide phosphate  (cytosol)
   Genes: EGW14801_1

pentose phosphate pathway (oxidative branch) I
1. Glucose 6-phosphate dehydrogenase, EC 1.1.1.363, 1.1.1.49
   D-Glucose 6-phosphate + Nicotinamide adenine dinucleotide phosphate <-> 6-phospho-D-glucono-1,5-lactone + H+ + Nicotinamide adenine dinucleotide phosphate - reduced  (cytosol)
   Genes: EGW11380_1

D-galactose degradation I (Leloir pathway)
1. Aldose 1-epimerase (galactose), EC 5.1.3.3
   Beta D-Galactose -> D-Galactose  (cytosol)
   Genes: EGV93512_1

O-antigen building blocks biosynthesis (E. coli)
1. Glutamine-fructose-6-phosphate transaminase, EC 2.6.1.16
   D-Fructose 6-phosphate + L-Glutamine -> D-Glucosamine 6-phosphate + L-Glutamate  (cytosol)
   Genes: EGW02878_1 or EGW06922_1

1,3-propanediol biosynthesis (engineered)
1. D-glucose transport in via proton symport
   D-Glucose [extracellular space] + H+ [extracellular space] -> D-Glucose [cytosol] + H+ [cytosol]
   Genes: EGW00410_1

glycerol degradation I
1. Glycerol transport via channel
   Glycerol [cytosol] <-> Glycerol [extracellular space]
   Genes: EGV98118_1 or EGV99896_1 or EGW05992_1

superpathway of chorismate metabolism
1. GTP cyclohydrolase I, EC 3.5.4.16
   GTP + H2O -> 2-Amino-4-hydroxy-6-(erythro-1,2,3-trihydroxypropyl)dihydropteridine triphosphate + Formate + H+  (cytosol)
   Genes: EGW09436_1

Nitrogen metabolism
1. HCO3 equilibration reaction, EC 4.2.1.1
   CO2 + H2O <-> H+ + Bicarbonate  (cytosol)
   Genes: EGV93502_1 or EGV93503_1 or EGV94930_1 or EGV98586_1 (can also be spontaneous)
2. Nitrate reductase (NADH), EC 1.7.1.1, 1.7.1.2
   H+ + Nicotinamide adenine dinucleotide - reduced + Nitrate -> H2O + Nicotinamide adenine dinucleotide + Nitrite  (cytosol)
   Genes: EGW07400_1 or EGW10664_1

muropeptide degradation
1. L-alanyl-gamma-L-glutamate peptidase, EC 3.4.13.18
   L-alanine-L-glutamate + H2O -> L-Alanine + L-Glutamate  (cytosol)
   Genes: EGV91697_1

methylglyoxal degradation VI
1. Lacaldehyde reductase (R-propane-1,2-diol forming), EC 1.1.1.77
   H+ + D-Lactaldehyde + Nicotinamide adenine dinucleotide - reduced <-> (R)-Propane-1,2-diol + Nicotinamide adenine dinucleotide  (cytosol)
   Genes: EGV96840_1 or EGV98808_1

superpathway of fucose and rhamnose degradation
1. Lacaldehyde reductase (S-propane-1,2-diol forming), EC 1.1.1.77
   H+ + L-Lactaldehyde + Nicotinamide adenine dinucleotide - reduced <-> (S)-Propane-1,2-diol + Nicotinamide adenine dinucleotide  (cytosol)
   Genes: EGW03288_1 or EGW03289_1 or EGW04197_1 or EGW12439_1 or EGW14413_1 or EGW15111_1 or EGW15117_1 or EGW15272_1

Lipoic acid metabolism
1. Lipoate-ATP adenylate transferase, EC 2.7.7.63, 6.3.1.20
   ATP + Lipoate + H+ -> Lipoyl-AMP + Diphosphate  (cytosol)
   Genes: EGW10904_1

L-cysteine degradation III
1. 3-mercaptopyruvate sulfurtransferase, EC 2.8.1.2
   Hydrogen cyanide + Mercaptopyruvate -> H+ + Pyruvate + Thiocyanate  (cytosol)
   Genes: EGW12740_1

Inositol phosphate metabolism
1. Myo-inositol 1-phosphatase, EC 3.1.3.25
   H2O + 1D-myo-Inositol 1-phosphate -> Myo-Inositol + Phosphate  (cytosol)
   Genes: EGV92069_1 or EGW00716_1

aerobic respiration I (cytochrome c)
1. NADH dehydrogenase (ubiquinone-8 )
   H+ + Nicotinamide adenine dinucleotide - reduced + Ubiquinone-8 -> Nicotinamide adenine dinucleotide + Ubiquinol-8  (cytosol)
   Genes: EGV93660_1 or EGV93777_1 or EGW15137_1

nitrate reduction I (denitrification)
1. Nitrate transport in via nitrite antiport
   Nitrite [cytosol] + Nitrate [extracellular space] -> Nitrite [extracellular space] + Nitrate [cytosol]

Peptidoglycan biosynthesis
1. Phospho-N-acetylmuramoyl-pentapeptide-transferase (meso-2,6-diaminopimelate), EC 2.7.8.13
   Undecaprenyl phosphate + UDP-N-acetylmuramoyl-L-alanyl-D-glutamyl-meso-2,6-diaminopimeloyl-D-alanyl-D-alanine -> Undecaprenyl-diphospho-N-acetylmuramoyl-L-alanyl-D-glutamyl-meso-2,6-diaminopimeloyl-D-alanyl-D-alanine + UMP  (cytosol)
2. UDP-N-acetylglucosamine-N-acetylmuramyl-(pentapeptide)pyrophosphoryl-undecaprenol N-acetylglucosamine transferase, EC 2.4.1.227
   UDP-N-acetyl-D-glucosamine + Undecaprenyl-diphospho-N-acetylmuramoyl-L-alanyl-D-glutamyl-meso-2,6-diaminopimeloyl-D-alanyl-D-alanine -> H+ + Undecaprenyl-diphospho-N-acetylmuramoyl-(N-acetylglucosamine)-L-ala-D-glu-meso-2,6-diaminopimeloyl-D-ala-D-ala + UDP  (cytosol)

homolactic fermentation
1. Glucose-6-phosphate isomerase, EC 5.3.1.9
   D-Glucose 6-phosphate <-> D-Fructose 6-phosphate  (cytosol)
   Genes: EGW02652_1

(aminomethyl)phosphonate degradation
1. Inorganic diphosphatase, EC 3.6.1.1
   H2O + Diphosphate -> H+ + 2 Phosphate  (cytosol)
   Genes: EGV93776_1 or EGW00872_1

1,2-propanediol biosynthesis from lactate (engineered)
1. Propane-1,2-diol:NADP+ 1-oxidoreductase
   H+ + D-Lactaldehyde + Nicotinamide adenine dinucleotide phosphate - reduced -> (R)-Propane-1,2-diol + Nicotinamide adenine dinucleotide phosphate  (cytosol)
   Genes: EGV94590_1 or EGV95095_1 or EGV96840_1 or EGV98808_1 or EGW14051_1 or EGW14052_1

superoxide radicals degradation
1. Superoxide dismutase, EC 1.15.1.1
   2 H+ + 2 Superoxide anion -> Hydrogen peroxide + O2  (cytosol)
   Genes: EGW06367_1

Thiamine metabolism
1. Thiamine diphosphokinase, EC 2.7.6.2
   ATP + Thiamin -> AMP + H+ + Thiamine diphosphate  (cytosol)
   Genes: EGW12555_1